Carbon metabolism - Cupriavidus necator H16
KEGG pathway reh01200
Organism: Cupriavidus necator H16 (Prokaryotes > Bacteria > Betaproteobacteria > Cupriavidus)
Genes are placed on KEGG's reference pathway by orthology. The organism may not use every step.
Class: Pathway map

Carbon metabolism is the most basic aspect of life. This map presents an overall view of central carbon metabolism, where the number of carbons is shown for each compound denoted by a circle, excluding a cofactor (CoA, CoM, THF, or THMPT) that is replaced by an asterisk. The map contains carbon utilization pathways of glycolysis (map00010), pentose phosphate pathway (map00030), and citrate cycle (map00020), and six known carbon fixation pathways (map00710 and map00720) as well as some pathways of methane metabolism (map00680). The six carbon fixation pathways are: (1) reductive pentose phosphate cycle (Calvin cycle) in plants and cyanobacteria that perform oxygenic photosynthesis, (2) reductive citrate cycle in photosynthetic green sulfur bacteria and some chemolithoautotrophs, (3) 3-hydroxypropionate bi-cycle in photosynthetic green nonsulfur bacteria, two variants of 4-hydroxybutyrate pathways in Crenarchaeota called (4) hydroxypropionate-hydroxybutyrate cycle and (5) dicarboxylate-hydroxybutyrate cycle, and (6) reductive acetyl-CoA pathway in methanogenic bacteria.

## Reductive pentose phosphate cycle (Calvin cycle) (module M00165, complete in this genome)
Step 1: CO2 + D-Ribulose 1,5-bisphosphate => 3-Phospho-D-glycerate. D-Ribulose 1,5-bisphosphate + CO2 + H2O <=> 2 3-Phospho-D-glycerate (R00024, EC 4.1.1.39). Catalysed by ribulose-bisphosphate carboxylase large chain: cbbL2 (H16_B1395), cbbLp (PHG427); ribulose-bisphosphate carboxylase small chain: cbbS2 (H16_B1394), cbbSp (PHG426).
Step 2: 3-Phospho-D-glycerate <=> 3-Phospho-D-glyceroyl phosphate. ATP + 3-Phospho-D-glycerate <=> ADP + 3-Phospho-D-glyceroyl phosphate (R01512, EC 2.7.2.3). Catalysed by phosphoglycerate kinase: pgk (H16_A0566), cbbK2 (H16_B1385), cbbKp (PHG417).
Step 3: 3-Phospho-D-glyceroyl phosphate <=> D-Glyceraldehyde 3-phosphate. D-Glyceraldehyde 3-phosphate + Orthophosphate + NAD+ <=> 3-Phospho-D-glyceroyl phosphate + NADH + H+ (R01061, EC 1.2.1.12). Catalysed by glyceraldehyde 3-phosphate dehydrogenase (phosphorylating): gapA (H16_A3146), cbbG2 (H16_B1386), cbbGp (PHG418).
Step 4: D-Glyceraldehyde 3-phosphate <=> Glycerone phosphate (R01015, EC 5.3.1.1). Catalysed by triosephosphate isomerase (TIM): tim (H16_A1047).
Step 5: D-Glyceraldehyde 3-phosphate + Glycerone phosphate <=> D-Fructose 1,6-bisphosphate. D-Fructose 1,6-bisphosphate <=> Glycerone phosphate + D-Glyceraldehyde 3-phosphate (R01068, EC 4.1.2.13). Catalysed by fructose-bisphosphate aldolase, class I: fbaB (H16_B0278); fructose-bisphosphate aldolase, class II: fba (H16_A0568), cbbA2 (H16_B1384), cbbAp (PHG416).
Step 6: D-Fructose 1,6-bisphosphate => D-Fructose 6-phosphate. D-Fructose 1,6-bisphosphate + H2O <=> D-Fructose 6-phosphate + Orthophosphate (R00762, EC 3.1.3.11). Catalysed by fructose-1,6-bisphosphatase I / sedoheptulose-1,7-bisphosphatase: cbbF2 (H16_B1390), cbbFp (PHG422); fructose-1,6-bisphosphatase I: fbp (H16_A0999).
Step 7: D-Fructose 6-phosphate + D-Glyceraldehyde 3-phosphate <=> D-Erythrose 4-phosphate + D-Xylulose 5-phosphate (R01067, EC 2.2.1.1). Catalysed by transketolase: tktA (H16_A3147), cbbT2 (H16_B1388), cbbTp (PHG420).
Step 8: D-Erythrose 4-phosphate + Glycerone phosphate => Sedoheptulose 1,7-bisphosphate. Sedoheptulose 1,7-bisphosphate <=> Glycerone phosphate + D-Erythrose 4-phosphate (R01829, EC 4.1.2.13). Catalysed by fructose-bisphosphate aldolase, class I: fbaB; fructose-bisphosphate aldolase, class II: fba, cbbA2, cbbAp.
Step 9: From the product of step 7: D-Erythrose 4-phosphate + D-Fructose 6-phosphate <=> Sedoheptulose 7-phosphate + D-Glyceraldehyde 3-phosphate. Sedoheptulose 7-phosphate + D-Glyceraldehyde 3-phosphate <=> D-Erythrose 4-phosphate + D-Fructose 6-phosphate (R08575, EC 2.2.1.2). Catalysed by transaldolase: tal (H16_A2346).
Step 10: From the product of step 8: Sedoheptulose 1,7-bisphosphate => Sedoheptulose 7-phosphate. Sedoheptulose 1,7-bisphosphate + H2O <=> Sedoheptulose 7-phosphate + Orthophosphate (R01845, EC 3.1.3.11, 3.1.3.37). Catalysed by fructose-1,6-bisphosphatase I / sedoheptulose-1,7-bisphosphatase: cbbF2, cbbFp.
Step 11: Sedoheptulose 7-phosphate + D-Glyceraldehyde 3-phosphate <=> D-Ribose 5-phosphate + D-Xylulose 5-phosphate (R01641, EC 2.2.1.1). Catalysed by transketolase: tktA, cbbT2, cbbTp.
Step 12: D-Ribose 5-phosphate <=> D-Ribulose 5-phosphate (R01056, EC 5.3.1.6). Catalysed by ribose 5-phosphate isomerase A: rpiA (H16_A2345).
Step 13: From the product of step 11: D-Xylulose 5-phosphate <=> D-Ribulose 5-phosphate. D-Ribulose 5-phosphate <=> D-Xylulose 5-phosphate (R01529, EC 5.1.3.1). Catalysed by ribulose-phosphate 3-epimerase: rpe (H16_A3317), cbbE2 (H16_B1391), cbbEp (PHG423).
Step 14: D-Ribulose 5-phosphate => D-Ribulose 1,5-bisphosphate. ATP + D-Ribulose 5-phosphate <=> ADP + D-Ribulose 1,5-bisphosphate (R01523, EC 2.7.1.19). Catalysed by phosphoribulokinase: cbbP2 (H16_B1389), cbbPp (PHG421).

## Citrate cycle (TCA cycle, Krebs cycle) (module M00009, complete in this genome)
Step 1: Acetyl-CoA + Oxaloacetate <=> Citrate. Citrate + CoA <=> Acetyl-CoA + H2O + Oxaloacetate (R00351, EC 2.3.3.1, 2.3.3.5). Catalysed by citrate synthase: h16_A1229 (H16_A1229), cisY (H16_A2627), h16_B0357 (H16_B0357), h16_B0414 (H16_B0414), h16_B2211 (H16_B2211); 2-methylcitrate synthase: prpC1 (H16_A1906), prpC2 (H16_A2636).
Step 2: Citrate => Isocitrate. Citrate <=> cis-Aconitate + H2O (R01325, EC 4.2.1.3). Catalysed by aconitate hydratase: acnA (H16_A2638); aconitate hydratase 2 / 2-methylisocitrate dehydratase: acnB (H16_B0568). Then: Isocitrate <=> cis-Aconitate + H2O (R01900, EC 4.2.1.3). Catalysed by aconitate hydratase: acnA; aconitate hydratase 2 / 2-methylisocitrate dehydratase: acnB. Alternatively: Citrate <=> Isocitrate (R01324, EC 4.2.1.3). Catalysed by aconitate hydratase: acnA; aconitate hydratase 2 / 2-methylisocitrate dehydratase: acnB.
Step 3: Isocitrate => 2-Oxoglutarate. Isocitrate + NADP+ <=> Oxalosuccinate + NADPH + H+ (R01899, EC 1.1.1.42). Catalysed by isocitrate dehydrogenase: icd1 (H16_A3056), icd2 (H16_B1931). Then: Oxalosuccinate <=> 2-Oxoglutarate + CO2 (R00268, EC 1.1.1.42). Catalysed by isocitrate dehydrogenase: icd1, icd2. Alternatively: Isocitrate + NADP+ <=> 2-Oxoglutarate + CO2 + NADPH + H+ (R00267, EC 1.1.1.42). Catalysed by isocitrate dehydrogenase: icd1, icd2. Alternatively: Isocitrate + NAD+ <=> 2-Oxoglutarate + CO2 + NADH + H+ (R00709, EC 1.1.1.41). Catalysed by isocitrate dehydrogenase (NAD+): icd3 (H16_B1016).
Step 4: 2-Oxoglutarate + Enzyme N6-(lipoyl)lysine => [Dihydrolipoyllysine-residue succinyltransferase] S-succinyldihydrolipoyllysine. 2-Oxoglutarate + Thiamin diphosphate <=> 3-Carboxy-1-hydroxypropyl-ThPP + CO2 (R00621, EC 1.2.4.2). Catalysed by 2-oxoglutarate dehydrogenase E1 component: odhA (H16_A2325). Then: 3-Carboxy-1-hydroxypropyl-ThPP + Enzyme N6-(lipoyl)lysine <=> [Dihydrolipoyllysine-residue succinyltransferase] S-succinyldihydrolipoyllysine + Thiamin diphosphate (R03316, EC 1.2.4.2). Catalysed by 2-oxoglutarate dehydrogenase E1 component: odhA. Alternatively: 2-Oxoglutarate + Enzyme N6-(lipoyl)lysine <=> [Dihydrolipoyllysine-residue succinyltransferase] S-succinyldihydrolipoyllysine + CO2 (R01700, EC 1.2.4.2). Catalysed by 2-oxoglutarate dehydrogenase E1 component: odhA.
Step 5: [Dihydrolipoyllysine-residue succinyltransferase] S-succinyldihydrolipoyllysine => Succinyl-CoA + Enzyme N6-(dihydrolipoyl)lysine. Succinyl-CoA + Enzyme N6-(dihydrolipoyl)lysine <=> CoA + [Dihydrolipoyllysine-residue succinyltransferase] S-succinyldihydrolipoyllysine (R02570, EC 2.3.1.61). Catalysed by 2-oxoglutarate dehydrogenase E2 component (dihydrolipoamide succinyltransferase): odhB (H16_A2324).
Step 6: Enzyme N6-(dihydrolipoyl)lysine => Enzyme N6-(lipoyl)lysine. Enzyme N6-(dihydrolipoyl)lysine + NAD+ <=> Enzyme N6-(lipoyl)lysine + NADH + H+ (R07618, EC 1.8.1.4). Catalysed by dihydrolipoyl dehydrogenase: pdhL (H16_A1377), odhL (H16_A2323), h16_B1098 (H16_B1098).
Step 7: Succinyl-CoA <=> Succinate. ATP + Succinate + CoA <=> ADP + Orthophosphate + Succinyl-CoA (R00405, EC 6.2.1.5). Catalysed by succinyl-CoA synthetase alpha subunit: sucD (H16_A0548); succinyl-CoA synthetase beta subunit: sucC (H16_A0547). Alternatively: Succinyl-CoA + Acetate <=> Acetyl-CoA + Succinate (R10343, EC 2.8.3.18). Catalysed by succinyl-CoA:acetate CoA-transferase: h16_A1358 (H16_A1358).
Step 8: Succinate <=> Fumarate. Quinone + Succinate <=> Hydroquinone + Fumarate (R02164, EC 1.3.5.1). Catalysed by succinate dehydrogenase flavoprotein subunit: sdhA (H16_A2630); succinate dehydrogenase iron-sulfur subunit: sdhB (H16_A2629); succinate dehydrogenase cytochrome b subunit: sdhC (H16_A2632); succinate dehydrogenase membrane anchor subunit: sdhD (H16_A2631).
Step 9: Fumarate <=> (S)-Malate. (S)-Malate <=> Fumarate + H2O (R01082, EC 4.2.1.2). Catalysed by fumarate hydratase, class I: fumA (H16_A2528); fumarate hydratase, class II: fumC (H16_B0103).
Step 10: (S)-Malate <=> Oxaloacetate. (S)-Malate + NAD+ <=> Oxaloacetate + NADH + H+ (R00342, EC 1.1.1.37). Catalysed by malate dehydrogenase: mdh1 (H16_A2634).

## Methylcitrate cycle (module M00982, complete in this genome)
Step 1: Oxaloacetate + Propanoyl-CoA <=> 2-Methylcitrate. 2-Methylcitrate + CoA <=> Propanoyl-CoA + Oxaloacetate + H2O (R00931, EC 2.3.3.5). Catalysed by 2-methylcitrate synthase: prpC1, prpC2.
Step 2: 2-Methylcitrate => 2-Methyl-trans-aconitate. 2-Methylcitrate <=> 2-Methyl-trans-aconitate + H2O (R11263, EC 4.2.1.117). Catalysed by 2-methylcitrate dehydratase (2-methyl-trans-aconitate forming): acnM (H16_A1907).
Step 3: 2-Methyl-trans-aconitate <=> (Z)-But-2-ene-1,2,3-tricarboxylate (R11264, EC 5.3.3.-). Catalysed by 2-methylaconitate isomerase: h16_A1908 (H16_A1908).
Alternative to steps 2-3: 2-Methylcitrate => (Z)-But-2-ene-1,2,3-tricarboxylate. 2-Methylcitrate <=> (Z)-But-2-ene-1,2,3-tricarboxylate + H2O (R04424, EC 4.2.1.79). Catalysed by 2-methylcitrate dehydratase: prpD1 (H16_A1909).
Step 4: (Z)-But-2-ene-1,2,3-tricarboxylate <=> (2S,3R)-3-Hydroxybutane-1,2,3-tricarboxylate. (2S,3R)-3-Hydroxybutane-1,2,3-tricarboxylate <=> (Z)-But-2-ene-1,2,3-tricarboxylate + H2O (R04425, EC 4.2.1.99). Catalysed by aconitate hydratase 2 / 2-methylisocitrate dehydratase: acnB; aconitate hydratase A / 2-methylisocitrate dehydratase: acnA.
Step 5: (2S,3R)-3-Hydroxybutane-1,2,3-tricarboxylate <=> Succinate. (2S,3R)-3-Hydroxybutane-1,2,3-tricarboxylate <=> Pyruvate + Succinate (R00409, EC 4.1.3.30). Catalysed by isocitrate/methylisocitrate lyase: iclA (H16_A2211), iclB (H16_A2227); methylisocitrate lyase: prpB (H16_A1905).
Step 6: Succinate <=> Fumarate. Reaction R02164 (sdhA, sdhB, sdhC, sdhD), as in step 8 of module M00009.
Step 7: Fumarate <=> (S)-Malate. Reaction R01082 (fumA, fumC), as in step 9 of module M00009.
Step 8: (S)-Malate <=> Oxaloacetate. Reaction R00342 (mdh1), as in step 10 of module M00009.

## Glycolysis, core module involving three-carbon compounds (module M00002, complete in this genome)
Step 1: Glycerone phosphate <=> D-Glyceraldehyde 3-phosphate. Reaction R01015 (tim), as in step 4 of module M00165.
Step 2: D-Glyceraldehyde 3-phosphate <=> 3-Phospho-D-glyceroyl phosphate. Reaction R01061 (gapA, cbbG2, cbbGp), as in step 3 of module M00165.
Step 3: 3-Phospho-D-glyceroyl phosphate <=> 3-Phospho-D-glycerate. Reaction R01512 (pgk, cbbK2, cbbKp), as in step 2 of module M00165.
Step 4: 3-Phospho-D-glycerate <=> 2-Phospho-D-glycerate. 2-Phospho-D-glycerate <=> 3-Phospho-D-glycerate (R01518, EC 5.4.2.11). Catalysed by 2,3-bisphosphoglycerate-dependent phosphoglycerate mutase: pgam1 (H16_A0332); 2,3-bisphosphoglycerate-dependent phosphoglycerate mutase: pgam2 (H16_A0493).
Step 5: 2-Phospho-D-glycerate <=> Phosphoenolpyruvate. 2-Phospho-D-glycerate <=> Phosphoenolpyruvate + H2O (R00658, EC 4.2.1.11). Catalysed by enolase 1/2/3: eno (H16_A1188).
Step 6: Phosphoenolpyruvate => Pyruvate. ATP + Pyruvate <=> ADP + Phosphoenolpyruvate (R00200, EC 2.7.1.40). Catalysed by pyruvate kinase: pyk1 (H16_A0567), pyk2 (H16_A3602), pyk3 (H16_B0961).

## Glyoxylate cycle (module M00012, complete in this genome)
Step 1: Acetyl-CoA + Oxaloacetate <=> Citrate. Reaction R00351 (h16_A1229, cisY, h16_B0357, h16_B0414, h16_B2211, prpC1, prpC2), as in step 1 of module M00009.
Step 2: Citrate => cis-Aconitate. Reaction R01325 (acnA, acnB), as in step 2 of module M00009.
Step 3: cis-Aconitate => Isocitrate. Reaction R01900 (acnA, acnB), as in step 2 of module M00009.
Step 4: Isocitrate => Glyoxylate. Isocitrate <=> Succinate + Glyoxylate (R00479, EC 4.1.3.1). Catalysed by isocitrate/methylisocitrate lyase: iclA, iclB.
Step 5: Acetyl-CoA + Glyoxylate <=> (S)-Malate. (S)-Malate + CoA <=> Acetyl-CoA + H2O + Glyoxylate (R00472, EC 2.3.3.9). Catalysed by malate synthase: aceB (H16_A2217).
Step 6: (S)-Malate <=> Oxaloacetate. Reaction R00342 (mdh1), as in step 10 of module M00009.

## Entner-Doudoroff pathway, glucose-6P => glyceraldehyde-3P + pyruvate (module M00008, complete in this genome)
Step 1: beta-D-Glucose 6-phosphate => D-Glucono-1,5-lactone 6-phosphate. beta-D-Glucose 6-phosphate + NADP+ <=> D-Glucono-1,5-lactone 6-phosphate + NADPH + H+ (R02736, EC 1.1.1.363, 1.1.1.49). Catalysed by glucose-6-phosphate 1-dehydrogenase: zwf1 (H16_A0316), zwf2 (H16_B1501), zwf3 (H16_B2566).
Step 2: D-Glucono-1,5-lactone 6-phosphate => 6-Phospho-D-gluconate. D-Glucono-1,5-lactone 6-phosphate + H2O <=> 6-Phospho-D-gluconate (R02035, EC 3.1.1.31). Catalysed by 6-phosphogluconolactonase: pgl (H16_B2565).
Step 3: 6-Phospho-D-gluconate => 2-Dehydro-3-deoxy-6-phospho-D-gluconate. 6-Phospho-D-gluconate <=> 2-Dehydro-3-deoxy-6-phospho-D-gluconate + H2O (R02036, EC 4.2.1.12). Catalysed by phosphogluconate dehydratase: edd1 (H16_A1178), edd2 (H16_B2567).
Step 4: 2-Dehydro-3-deoxy-6-phospho-D-gluconate <=> D-Glyceraldehyde 3-phosphate + Pyruvate (R05605, EC 4.1.2.14). Catalysed by 2-dehydro-3-deoxyphosphogluconate aldolase / (4S)-4-hydroxy-2-oxoglutarate aldolase: eda (H16_B1213).

## Glycine cleavage system (module M00621, complete in this genome)
Step 1: Glycine + Lipoylprotein <=> [Protein]-S8-aminomethyldihydrolipoyllysine + CO2 (R03425, EC 1.4.4.2). Catalysed by glycine cleavage system P protein (glycine dehydrogenase): gcvP (H16_A3621).
Step 2: [Protein]-S8-aminomethyldihydrolipoyllysine + Tetrahydrofolate <=> Dihydrolipoylprotein + 5,10-Methylenetetrahydrofolate + Ammonia (R04125, EC 2.1.2.10). Catalysed by glycine cleavage system T protein (aminomethyltransferase): gcvT1 (H16_A3619).
Step 3: Dihydrolipoylprotein => Lipoylprotein. Dihydrolipoylprotein + NAD+ <=> Lipoylprotein + NADH + H+ (R03815, EC 1.8.1.4). Catalysed by dihydrolipoyl dehydrogenase: pdhL, odhL, h16_B1098.
Step 4: From the substrate of step 2: Glycine + Tetrahydrofolate => Ammonia + 5,10-Methylenetetrahydrofolate. Glycine + Tetrahydrofolate + NAD+ <=> 5,10-Methylenetetrahydrofolate + Ammonia + CO2 + NADH + H+ (R01221, EC 1.4.1.27). Catalysed by glycine cleavage system P protein (glycine dehydrogenase): gcvP; dihydrolipoyl dehydrogenase: pdhL, odhL, h16_B1098; glycine cleavage system T protein (aminomethyltransferase): gcvT1; glycine cleavage system H protein: gcvH (H16_A3620).

## Serine biosynthesis, glycerate-3P => serine (module M00020, complete in this genome)
Step 1: 3-Phospho-D-glycerate => 3-Phosphonooxypyruvate. 3-Phospho-D-glycerate + NAD+ <=> 3-Phosphonooxypyruvate + NADH + H+ (R01513, EC 1.1.1.95). Catalysed by D-3-phosphoglycerate dehydrogenase / 2-oxoglutarate reductase: serA1 (H16_A3712), serA2 (H16_B0347), serA4 (H16_B0824), serA6 (H16_B1819).
Step 2: 3-Phosphonooxypyruvate => O-Phospho-L-serine. O-Phospho-L-serine + 2-Oxoglutarate <=> 3-Phosphonooxypyruvate + L-Glutamate (R04173, EC 2.6.1.52). Catalysed by phosphoserine aminotransferase: serC (H16_A0791).
Step 3: O-Phospho-L-serine => L-Serine. O-Phospho-L-serine + H2O <=> L-Serine + Orthophosphate (R00582, EC 3.1.3.3). Catalysed by phosphoserine phosphatase: serB1 (H16_A1452).

## Cysteine biosynthesis, serine => cysteine (module M00021, complete in this genome)
Step 1: L-Serine => O-Acetyl-L-serine. L-Serine + Acetyl-CoA <=> O-Acetyl-L-serine + CoA (R00586, EC 2.3.1.30). Catalysed by serine O-acetyltransferase: cysE (H16_A1216).
Step 2: O-Acetyl-L-serine + Hydrogen sulfide => L-Cysteine. O-Acetyl-L-serine + Hydrogen sulfide <=> L-Cysteine + Acetate (R00897, EC 2.5.1.47). Catalysed by cysteine synthase: cysK2 (H16_A1903), cysK4 (H16_B2378).

## Phosphate acetyltransferase-acetate kinase pathway, acetyl-CoA => acetate (module M00579, complete in this genome)
Step 1: Acetyl-CoA <=> Acetyl phosphate. Acetyl-CoA + Orthophosphate <=> CoA + Acetyl phosphate (R00230, EC 2.3.1.8). Catalysed by phosphate acetyltransferase: pta1 (H16_B1631), pta2 (H16_B1871).
Step 2: Acetyl phosphate <=> Acetate. ATP + Acetate <=> ADP + Acetyl phosphate (R00315, EC 2.7.2.1). Catalysed by acetate kinase: ackA2 (H16_A0670), ackA (H16_B1630).

## Pentose phosphate pathway (Pentose phosphate cycle) (module M00004, partly present)
Step 1: beta-D-Glucose 6-phosphate => D-Glucono-1,5-lactone 6-phosphate. Reaction R02736 (zwf1, zwf2, zwf3), as in step 1 of module M00008. Alternatively: beta-D-Glucose 6-phosphate + NAD+ <=> D-Glucono-1,5-lactone 6-phosphate + NADH + H+ (R10907, EC 1.1.1.363). Catalysed by glucose-6-phosphate 1-dehydrogenase: zwf1, zwf2, zwf3.
Step 2: D-Glucono-1,5-lactone 6-phosphate => 6-Phospho-D-gluconate. Reaction R02035 (pgl), as in step 2 of module M00008.
Step 3: 6-Phospho-D-gluconate => D-Ribulose 5-phosphate. Reaction R01528 or R10221. No gene is listed for this step.
Step 4: D-Ribulose 5-phosphate <=> D-Xylulose 5-phosphate. Reaction R01529 (rpe, cbbE2, cbbEp), as in step 13 of module M00165.
Step 5: From the product of step 3: D-Ribulose 5-phosphate <=> D-Ribose 5-phosphate. Reaction R01056 (rpiA), as in step 12 of module M00165.
Step 6: D-Ribose 5-phosphate + D-Xylulose 5-phosphate <=> Sedoheptulose 7-phosphate + D-Glyceraldehyde 3-phosphate. Reaction R01641 (tktA, cbbT2, cbbTp), as in step 11 of module M00165.
Step 7: Sedoheptulose 7-phosphate + D-Glyceraldehyde 3-phosphate <=> D-Erythrose 4-phosphate + D-Fructose 6-phosphate. Reaction R08575 (tal), as in step 9 of module M00165.
Step 8: D-Erythrose 4-phosphate + D-Xylulose 5-phosphate <=> D-Fructose 6-phosphate + D-Glyceraldehyde 3-phosphate. Reaction R01067 (tktA, cbbT2, cbbTp), as in step 7 of module M00165.
Step 9: D-Fructose 6-phosphate <=> alpha-D-Glucose 6-phosphate. alpha-D-Glucose 6-phosphate <=> D-Fructose 6-phosphate (R13199, EC 5.3.1.9). Catalysed by glucose-6-phosphate isomerase: pgi1 (H16_A1502), pgi2 (H16_B1502).
Step 10: alpha-D-Glucose 6-phosphate <=> beta-D-Glucose 6-phosphate (R02739, EC 5.3.1.9). Catalysed by glucose-6-phosphate isomerase: pgi1, pgi2.

## Reductive citrate cycle (Arnon-Buchanan cycle) (module M00173, partly present)
Step 1: Acetyl-CoA <=> Pyruvate. Reaction R01196 or R10866. No gene is listed for this step.
Step 2: Pyruvate => Phosphoenolpyruvate. ATP + Pyruvate + H2O <=> AMP + Phosphoenolpyruvate + Orthophosphate (R00199, EC 2.7.9.2). Catalysed by pyruvate, water dikinase: ppsA (H16_A2038).
Step 3: Phosphoenolpyruvate => Oxaloacetate. Orthophosphate + Oxaloacetate <=> H2O + Phosphoenolpyruvate + CO2 (R00345, EC 4.1.1.31). Catalysed by phosphoenolpyruvate carboxylase: ppc (H16_A2921).
Alternative to steps 2-3: Pyruvate => Oxaloacetate. ATP + Pyruvate + HCO3- <=> ADP + Orthophosphate + Oxaloacetate (R00344, EC 6.4.1.1). Catalysed by pyruvate carboxylase: pyc (H16_A1251).
Step 4: Oxaloacetate <=> (S)-Malate. Reaction R00342 (mdh1), as in step 10 of module M00009.
Step 5: (S)-Malate <=> Fumarate. Reaction R01082 (fumA, fumC), as in step 9 of module M00009.
Step 6: Fumarate <=> Succinate. Reaction R02164 (sdhA, sdhB, sdhC, sdhD), as in step 8 of module M00009.
Step 7: Succinate <=> Succinyl-CoA. Reaction R00405 (sucD, sucC), as in step 7 of module M00009.
Step 8: Succinyl-CoA <=> 2-Oxoglutarate. Reaction R01197. No gene is listed for this step.
Step 9: 2-Oxoglutarate <=> Isocitrate. Reaction R00267 (icd1, icd2), as in step 3 of module M00009.
Step 10: Isocitrate => cis-Aconitate. Reaction R01900 (acnA, acnB), as in step 2 of module M00009.
Step 11: cis-Aconitate => Citrate. Reaction R01325 (acnA, acnB), as in step 2 of module M00009.
Step 12: Citrate => (3S)-Citryl-CoA. Reaction R01322. No gene is listed for this step.
Step 13: (3S)-Citryl-CoA => Oxaloacetate + Acetyl-CoA. Reaction R00354. No gene is listed for this step.

## Photorespiration (module M00532, partly present)
Step 1: D-Ribulose 1,5-bisphosphate => 2-Phosphoglycolate + 3-Phospho-D-glycerate. D-Ribulose 1,5-bisphosphate + Oxygen <=> 3-Phospho-D-glycerate + 2-Phosphoglycolate (R03140, EC 4.1.1.39). Catalysed by ribulose-bisphosphate carboxylase large chain: cbbL2, cbbLp; ribulose-bisphosphate carboxylase small chain: cbbS2, cbbSp.
Step 2: 2-Phosphoglycolate => Glycolate. Reaction R01334. No gene is listed for this step.
Step 3: Glycolate + Oxygen => Glyoxylate + Hydrogen peroxide. Reaction R00475. No gene is listed for this step.
Step 4: Hydrogen peroxide => Oxygen. 2 Hydrogen peroxide <=> Oxygen + 2 H2O (R00009, EC 1.11.1.6). Catalysed by catalase: katE1 (H16_A3109), katE2 (H16_B1428).
Step 5: From the product of step 3: Glyoxylate + L-Glutamate => 2-Oxoglutarate + Glycine. Glycine + 2-Oxoglutarate <=> Glyoxylate + L-Glutamate (R00372, EC 2.6.1.44). Catalysed by alanine-glyoxylate transaminase / serine-glyoxylate transaminase / serine-pyruvate transaminase: h16_B1170 (H16_B1170).
Alternative to step 5: Glyoxylate => Glycine. L-Alanine + Glyoxylate <=> Pyruvate + Glycine (R00369, EC 2.6.1.44). Catalysed by alanine-glyoxylate transaminase / serine-glyoxylate transaminase / serine-pyruvate transaminase: h16_B1170.
Step 6: Glycine => L-Serine. 5,10-Methylenetetrahydrofolate + Glycine + H2O <=> Tetrahydrofolate + L-Serine (R00945, EC 2.1.2.1). Catalysed by glycine hydroxymethyltransferase: glyA (H16_A2834).
Step 7: L-Serine + Glyoxylate <=> Hydroxypyruvate + Glycine (R00588, EC 2.6.1.45). Catalysed by alanine-glyoxylate transaminase / serine-glyoxylate transaminase / serine-pyruvate transaminase: h16_B1170.
Step 8: Hydroxypyruvate => D-Glycerate. D-Glycerate + NAD+ <=> Hydroxypyruvate + NADH + H+ (R01388, EC 1.1.1.29). Catalysed by glycerate dehydrogenase: hprA (H16_B0611).
Step 9: D-Glycerate => 3-Phospho-D-glycerate. Reaction R01514. No gene is listed for this step.
Step 10: From the product of step 7: Glycine => Ammonia. Reaction R01221 (gcvP, pdhL, odhL, h16_B1098, gcvT1, gcvH), as in step 4 of module M00621.

## Further reactions
Acetyl-CoA => Malonyl-CoA. ATP + Acetyl-CoA + HCO3- <=> ADP + Orthophosphate + Malonyl-CoA (R00742, EC 6.4.1.2). Catalysed by acetyl-CoA carboxylase, biotin carboxylase subunit: accC2 (H16_A3172); acetyl-CoA carboxylase carboxyl transferase subunit alpha: accA1 (H16_A1223); acetyl-CoA carboxylase carboxyl transferase subunit beta: accD (H16_A2611); acetyl-CoA carboxylase biotin carboxyl carrier protein: accB (H16_A3171); acetyl-CoA/propionyl-CoA/long-chain acyl-CoA carboxylase, biotin carboxylase, biotin carboxyl carrier protein: h16_B1757 (H16_B1757).
Propanoyl-CoA => (S)-Methylmalonyl-CoA. ATP + Propanoyl-CoA + HCO3- <=> ADP + Orthophosphate + (S)-Methylmalonyl-CoA (R01859, EC 6.4.1.3). Catalysed by acetyl-CoA/propionyl-CoA/long-chain acyl-CoA carboxylase, biotin carboxylase, biotin carboxyl carrier protein: h16_B1757.
(R)-Methylmalonyl-CoA <=> Succinyl-CoA (R00833, EC 5.4.99.2). Catalysed by methylmalonyl-CoA mutase: sbm2 (H16_A1949); methylmalonyl-CoA mutase, N-terminal domain: h16_B1842 (H16_B1842); methylmalonyl-CoA mutase, C-terminal domain: h16_B1841 (H16_B1841).
L-erythro-3-Methylmalyl-CoA <=> 2-Methylfumaryl-CoA. L-erythro-3-Methylmalyl-CoA <=> 2-Methylfumaryl-CoA + H2O (R05076, EC 4.2.1.148). Catalysed by 2-methylfumaryl-CoA hydratase: h16_B0354 (H16_B0354).
3-Methylfumaryl-CoA => (3S)-Citramalyl-CoA. 3-Methylfumaryl-CoA + H2O <=> (3S)-Citramalyl-CoA (R09282, EC 4.2.1.153). Catalysed by 3-methylfumaryl-CoA hydratase: h16_A2424 (H16_A2424), h16_B0679 (H16_B0679).
(S)-3-Hydroxybutanoyl-CoA <=> Acetoacetyl-CoA. (S)-3-Hydroxybutanoyl-CoA + NAD+ <=> Acetoacetyl-CoA + NADH + H+ (R01975, EC 1.1.1.35). Catalysed by 3-hydroxyacyl-CoA dehydrogenase: h16_A0461 (H16_A0461), h16_A1526 (H16_A1526), h16_B0724 (H16_B0724).
Acetoacetyl-CoA <=> Acetyl-CoA. 2 Acetyl-CoA <=> CoA + Acetoacetyl-CoA (R00238, EC 2.3.1.16, 2.3.1.9). Catalysed by acetyl-CoA C-acetyltransferase: h16_A0170 (H16_A0170), h16_A0867 (H16_A0867), h16_A0868 (H16_A0868), h16_A0872 (H16_A0872), h16_A1297 (H16_A1297), phaA (H16_A1438), bktB (H16_A1445), h16_A1528 (H16_A1528), h16_A1713 (H16_A1713), h16_A1720 (H16_A1720), h16_A1887 (H16_A1887), h16_A2148 (H16_A2148), h16_B0380 (H16_B0380), h16_B0381 (H16_B0381), h16_B0406 (H16_B0406), h16_B0662 (H16_B0662), h16_B0668 (H16_B0668), h16_B0759 (H16_B0759), h16_B1369 (H16_B1369), h16_B1771 (H16_B1771).
Acetoacetyl-CoA <=> (R)-3-Hydroxybutanoyl-CoA. (R)-3-Hydroxybutanoyl-CoA + NADP+ <=> Acetoacetyl-CoA + NADPH + H+ (R01977, EC 1.1.1.36). Catalysed by acetoacetyl-CoA reductase: phaB1 (H16_A1439), phaB2 (H16_A2002), phaB3 (H16_A2171).
alpha-D-Glucose => alpha-D-Glucose 6-phosphate. ATP + alpha-D-Glucose <=> ADP + alpha-D-Glucose 6-phosphate (R01786, EC 2.7.1.2). Catalysed by glucokinase: glk (H16_B2564).
D-Glycerate => 2-Phospho-D-glycerate. D-Glycerate + ATP <=> 2-Phospho-D-glycerate + ADP (R08572, EC 2.7.1.165). Catalysed by glycerate 2-kinase: ldhA (H16_A0478), ttuD2 (H16_A2132), ttuD1 (H16_A3601).
Acetate => Acetyl-CoA. ATP + Acetate + CoA <=> AMP + Diphosphate + Acetyl-CoA (R00235, EC 6.2.1.1). Catalysed by acetyl-CoA synthetase: h16_A1197 (H16_A1197), h16_A1616 (H16_A1616), acoE (H16_A2525), h16_B0834 (H16_B0834), h16_B1102 (H16_B1102).
10-Formyltetrahydrofolate => 5,10-Methenyltetrahydrofolate. 5,10-Methenyltetrahydrofolate + H2O <=> 10-Formyltetrahydrofolate + H+ (R01655, EC 3.5.4.9). Catalysed by methylenetetrahydrofolate dehydrogenase (NADP+) / methenyltetrahydrofolate cyclohydrolase: folD (H16_A1370).
5,10-Methenyltetrahydrofolate => 5,10-Methylenetetrahydrofolate. 5,10-Methylenetetrahydrofolate + NADP+ <=> 5,10-Methenyltetrahydrofolate + NADPH (R01220, EC 1.5.1.5). Catalysed by methylenetetrahydrofolate dehydrogenase (NADP+) / methenyltetrahydrofolate cyclohydrolase: folD.
5,10-Methylenetetrahydrofolate => 5-Methyltetrahydrofolate. 5-Methyltetrahydrofolate + NAD+ <=> 5,10-Methylenetetrahydrofolate + NADH + H+ (R07168, EC 1.5.1.54). Catalysed by methylenetetrahydrofolate reductase (NADH): h16_A0246 (H16_A0246).
Propanoyl-CoA => Propenoyl-CoA. Electron-transferring flavoprotein + Propanoyl-CoA <=> Reduced electron-transferring flavoprotein + Propenoyl-CoA (R04432, EC 1.3.8.1). Catalysed by butyryl-CoA dehydrogenase: h16_A0172 (H16_A0172), h16_B0752 (H16_B0752), h16_B0850 (H16_B0850).
3-Oxopropanoate => Acetyl-CoA. 3-Oxopropanoate + CoA + NAD+ <=> Acetyl-CoA + CO2 + NADH + H+ (R00705, EC 1.2.1.18, 1.2.1.27). Catalysed by malonate-semialdehyde dehydrogenase (acetylating) / methylmalonate-semialdehyde dehydrogenase: mmsA1 (H16_A0273), mmsA2 (H16_A3664), mmsA3 (H16_B1191).
3-Oxopropanoate => Acetyl-CoA. 3-Oxopropanoate + CoA + NADP+ <=> Acetyl-CoA + CO2 + NADPH + H+ (R00706, EC 1.2.1.18). Catalysed by malonate-semialdehyde dehydrogenase (acetylating) / methylmalonate-semialdehyde dehydrogenase: mmsA1, mmsA2, mmsA3.
2-Dehydro-3-deoxy-D-gluconate => 2-Dehydro-3-deoxy-6-phospho-D-gluconate. ATP + 2-Dehydro-3-deoxy-D-gluconate <=> ADP + 2-Dehydro-3-deoxy-6-phospho-D-gluconate (R01541, EC 2.7.1.45). Catalysed by 2-dehydro-3-deoxygluconokinase: kdgK (H16_B1212), kguK (H16_B1812).
(S)-Malate <=> Pyruvate + CO2. (S)-Malate + NADP+ <=> Pyruvate + CO2 + NADPH + H+ (R00216, EC 1.1.1.40). Catalysed by malate dehydrogenase (oxaloacetate-decarboxylating)(NADP+): maeB (H16_A1002), maeA (H16_A3153).
D-Ribose 5-phosphate <=> 5-Phospho-alpha-D-ribose 1-diphosphate. ATP + D-Ribose 5-phosphate <=> AMP + 5-Phospho-alpha-D-ribose 1-diphosphate (R01049, EC 2.7.6.1). Catalysed by ribose-phosphate pyrophosphokinase: prsA (H16_A0372).
2-Oxoglutarate <=> L-Glutamate. L-Glutamate + NADP+ + H2O <=> 2-Oxoglutarate + Ammonia + NADPH + H+ (R00248, EC 1.4.1.3). Catalysed by glutamate dehydrogenase (NAD(P)+): gdhA1 (H16_A0471).
Pyruvate => Acetyl-CoA. Pyruvate + CoA + NAD+ <=> Acetyl-CoA + CO2 + NADH + H+ (R00209, EC 1.2.1.104). Catalysed by pyruvate dehydrogenase E1 component: pdhA1 (H16_A1374), pdhA2 (H16_A1753), aceE (H16_B1300); dihydrolipoyl dehydrogenase: pdhL, odhL, h16_B1098; pyruvate dehydrogenase E2 component (dihydrolipoyllysine-residue acetyltransferase): pdhB (H16_A1375), acoC (H16_B0146).
Succinate semialdehyde <=> 4-Hydroxybutanoic acid. 4-Hydroxybutanoic acid + NAD+ <=> Succinate semialdehyde + NADH + H+ (R01644, EC 1.1.1.61). Catalysed by 4-hydroxybutyrate dehydrogenase: gbd (H16_A1553).
Butanoyl-CoA => Crotonoyl-CoA. Butanoyl-CoA + FAD <=> FADH2 + Crotonoyl-CoA (R01175, EC 1.3.8.1). Catalysed by butyryl-CoA dehydrogenase: h16_A0172, h16_B0752, h16_B0850.
(S)-3-Hydroxybutanoyl-CoA <=> Acetoacetyl-CoA. (S)-3-Hydroxybutanoyl-CoA + NADP+ <=> Acetoacetyl-CoA + NADPH + H+ (R01976, EC 1.1.1.157). Catalysed by 3-hydroxybutyryl-CoA dehydrogenase: paaH1 (H16_A0282), paaH2 (H16_A1102), h16_B1652 (H16_B1652).
2-Oxoglutarate => Succinyl-CoA. 2-Oxoglutarate + CoA + NAD+ <=> Succinyl-CoA + CO2 + NADH + H+ (R08549, EC 1.2.1.105). Catalysed by 2-oxoglutarate dehydrogenase E1 component: odhA; dihydrolipoyl dehydrogenase: pdhL, odhL, h16_B1098; 2-oxoglutarate dehydrogenase E2 component (dihydrolipoamide succinyltransferase): odhB.
alpha-D-Glucose 6-phosphate <=> beta-D-Fructose 6-phosphate (R02740, EC 5.3.1.9). Catalysed by glucose-6-phosphate isomerase: pgi1, pgi2.
L-Serine => Ammonia + Pyruvate. L-Serine <=> Pyruvate + Ammonia (R00220, EC 4.3.1.17, 4.3.1.19). Catalysed by L-serine dehydratase: sdaA (H16_A3622); threonine dehydratase: h16_A0427 (H16_A0427); L-serine/L-threonine ammonia-lyase: h16_B0620 (H16_B0620).
Formate => CO2. Formate + NAD+ <=> H+ + CO2 + NADH (R00519, EC 1.17.1.9). Catalysed by formate dehydrogenase major subunit: fdsA (H16_A0642), fdhA1 (H16_A2937), fdoG (H16_B1452), fdwA (H16_B1700); formate dehydrogenase iron-sulfur subunit: fdsB (H16_A0641), fdhB1 (H16_A2936), fdoH (H16_B1453); formate dehydrogenase subunit delta: fdsD (H16_A0644); formate dehydrogenase subunit gamma: fdsG (H16_A0640), fdhC (H16_A2934), fdoI (H16_B1454); formate dehydrogenase beta subunit: fdwB (H16_B1701).
D-Gluconic acid => 6-Phospho-D-gluconate. ATP + D-Gluconic acid <=> ADP + 6-Phospho-D-gluconate (R01737, EC 2.7.1.12). Catalysed by gluconokinase: gntK (H16_A1179).
Formaldehyde => Formate. S-Formylglutathione + H2O <=> Formate + Glutathione (R00527, EC 3.1.2.12). Catalysed by S-formylglutathione hydrolase: h16_B1194 (H16_B1194).
Formaldehyde => Formate. S-(Hydroxymethyl)glutathione + NAD+ <=> S-Formylglutathione + NADH + H+ (R06983, EC 1.1.1.284). Catalysed by S-(hydroxymethyl)glutathione dehydrogenase / alcohol dehydrogenase: adhC (H16_B1195), h16_B1745 (H16_B1745), h16_B2470 (H16_B2470).
Formamide => Formate + Ammonia. Formamide + H2O <=> Formate + Ammonia (R00524, EC 3.5.1.49). Catalysed by formamidase: fmdA1 (H16_B0072), fmdA2 (H16_B0476), aimE (H16_B2459).
D-Glucono-1,5-lactone => D-Gluconic acid. D-Glucono-1,5-lactone + H2O <=> D-Gluconic acid (R01519, EC 3.1.1.17). Catalysed by gluconolactonase: gnl1 (H16_A3012), gnl2 (H16_B0345), gnl3 (H16_B1441).

## Modules complete in this genome
Serine biosynthesis, glycerate-3P => serine (M00020)
Cysteine biosynthesis, serine => cysteine (M00021)
Citrate cycle, first carbon oxidation, oxaloacetate => 2-oxoglutarate (M00010)
Citrate cycle, second carbon oxidation, 2-oxoglutarate => oxaloacetate (M00011)
Glyoxylate cycle (M00012)
Glycolysis, core module involving three-carbon compounds (M00002)
PRPP biosynthesis, ribose-5P => PRPP (M00005)
Pentose phosphate pathway, non-oxidative phase, fructose-6P => ribose-5P (M00007)
Entner-Doudoroff pathway, glucose-6P => glyceraldehyde-3P + pyruvate (M00008)
Citrate cycle (TCA cycle, Krebs cycle) (M00009)
Glycine cleavage system (M00621)
Phosphate acetyltransferase-acetate kinase pathway, acetyl-CoA => acetate (M00579)
CAM (Crassulacean acid metabolism), dark (M00168)
Pyruvate oxidation, pyruvate => acetyl-CoA (M00307)
Reductive pentose phosphate cycle (Calvin cycle) (M00165)
Methylcitrate cycle (M00982)
